MEint3119Balanced (celawson87/reverseEcology): Alanine biosynthesis|Leucine Biosynthesis|Isoleucine degradation|Aminotransferases:Aromatic Pathway and More, A work in progress|Pyruvate Alanine Serine Interconversions|Dehydrogenase complexes|Branched-Chain Amino Acid Biosynthesis|Leucine Degradation and HMG-CoA Metabolism|Methionine Salvage|Branched chain amino acid degradation regulons|Valine degradation
Organism: an organism or community that the file does not name
3 reactions and 1 gene.

1. L-Leucine:2-oxoglutarate aminotransferase (rxn00806), EC 2.6.1.42, 2.6.1.6, 2.6.1.67
   2-Oxoglutarate + L-Leucine ⇌ L-Glutamate + 4MOP  (cytoplasm)
   Genes: kb|g.236114.CDS.761

2. L-Isoleucine:2-oxoglutarate aminotransferase (rxn01575), EC 2.6.1.42
   2-Oxoglutarate + L-Isoleucine ⇌ L-Glutamate + 3MOP  (cytoplasm)
   Genes: kb|g.236114.CDS.761

3. L-Valine:2-oxoglutarate aminotransferase (rxn00903), EC 2.6.1.42, 2.6.1.6
   L-Valine + 2-Oxoglutarate ⇌ 3-Methyl-2-oxobutanoate + L-Glutamate  (cytoplasm)
   Genes: kb|g.236114.CDS.761